Eubacterium rectale ATCC 33656 (vivarium-collective/Rebekahs_Rotation_Project): Unassigned
Organism: Agathobacter rectalis ATCC 33656
4 reactions and 5 genes.

reaction | equation | compartment | EC | gene rule | PMID
Oxaloacetate Decarboxylase | H+ + Oxaloacetate → CO2 + pyruvate | cytoplasm | 1.1.1.38, 1.1.1.40, 4.1.1.-, 4.1.1.3 | 515619.16.peg.1469 or 515619.16.peg.1470 or 515619.16.peg.1468 | -
ATP:(R)-Glycerate 3-Phosphotransferase Ec:2.7.1.31 | ATP + D-glycerate → 3-Phospho-D-glycerate + ADP + H+ | cytoplasm | 2.7.1.31 | 515619.16.peg.469 | -
Isocitrate:NADP+ Oxidoreductase (Decarboxylating) Ec:1.1.1.42 | Isocitrate + NADP+ ⇌ oxalatosuccinate(3-) + H+ + NADPH | cytoplasm | 1.1.1.42 | 515619.16.peg.1799 | -
Oxalosuccinate:NADP+ Oxidoreductase (Decarboxylating) Ec:1.1.1.42 | oxalatosuccinate(3-) + H+ → 2-Oxoglutarate + CO2 | cytoplasm | 1.1.1.42 | 515619.16.peg.1799 | -

Genes: 515619.16.peg.1469, 515619.16.peg.1470, 515619.16.peg.1468, 515619.16.peg.1799, 515619.16.peg.469